Pyrimidine metabolism in Bifidobacterium gallicum DSM 20093 = LMG 11596
Subsystem of 561180.13 (emmamglass/ProbioticsAndWomensHealth), a genome-scale metabolic model of Bifidobacterium gallicum DSM 20093 = LMG 11596. It holds 41 reactions and 35 genes.
The model file names no subsystems; reactions are grouped by the subsystem or pathway that their identifiers have in BiGG, VMH, KEGG or MetaCyc, so a group may be only a fragment of its pathway.
The model names genes by KEGG entries, such as gez:FE251_07890. These are probably homologs, not this organism's own genes.

- ATP + CMP + H+ <=> CDP + ADP in the cytosol. Cytidylate Kinase (EC 2.7.4.14, 2.7.4.25), encoded by gez:FE251_07890.
- CDP + trdrd <=> H2O + dCDP + trdox in the cytosol. 2'-Deoxycytidine diphosphate:oxidized-thioredoxin 2'-oxidoreductase (EC 1.17.4.1), encoded by naa:Nps_03390.
- dCMP + ATP + H+ <=> dCDP + ADP in the cytosol. Cytidylate Kinase (EC 2.7.4.14, 2.7.4.25), encoded by gez:FE251_07890.
- trdox + NADPH + H+ <=> trdrd + NADP in the cytosol. Thioredoxin Reductase (Nadph) (EC 1.6.4.5, 1.8.1.9), encoded by tpr:Tpau_2496 or bpsp:AH67_08675.
- UDP + trdrd <=> H2O + dUDP + trdox in the cytosol. 2'-Deoxyuridine 5'-diphosphate:oxidized-thioredoxin (EC 1.17.4.1), encoded by naa:Nps_03390.
- ATP + H+ + dUMP <=> dUDP + ADP in the cytosol. ATP:dUMP phosphotransferase (EC 2.7.4.4, 2.7.4.9), encoded by blf:BLIF_0142.
- Uridine + dUTP <=> H+ + UMP + dUDP in the cytosol. dUTP:uridine 5'-phosphotransferase (EC 2.7.1.48), no gene assigned.
- UMP + ATP + H+ <=> UDP + ADP in the cytosol. Ump Kinase (EC 2.7.4.14, 2.7.4.22, 2.7.4.4), encoded by gez:FE251_07890 or bcho:BcFMB_07535.
- H2O + UMP => Uridine + Phosphate in the cytosol. Rxnqt-4150 (EC 3.1.3.5), encoded by bih:BIP78_1623.
- Phosphate + Uridine <=> Uracil + Ribose 1-phosphate in the cytosol. Uridine:Phosphate Alpha-D-Ribosyltransferase (EC 2.4.2.2, 2.4.2.3), encoded by bka:AH68_02930.
- Uracil + PRPP => PPi + H+ + UMP in the cytosol. UMP diphosphorylase (EC 2.4.2.9), encoded by bcho:BcFMB_03335.
- Uridine + TTP <=> H+ + UMP + dTDP in the cytosol. dTTP:uridine 5'-phosphotransferase (EC 2.7.1.48), no gene assigned.
- ATP + H+ + dTMP <=> dTDP + ADP in the cytosol. Thymidylate Kinase (EC 2.7.4.12, 2.7.4.13, 2.7.4.9), encoded by blf:BLIF_0142.
- Phosphate + Deoxyuridine <=> Uracil + deoxyribose-1-phosphate in the cytosol. deoxyuridine:orthophosphate 2-deoxy-D-ribosyltransferase (EC 2.4.2.1, 2.4.2.23, 2.4.2.3), encoded by bka:AH68_02920 or bka:AH68_02930.
- Phosphate + Thymidine <=> Thymine + deoxyribose-1-phosphate in the cytosol. Thymidine:Phosphate Deoxy-Alpha-D-Ribosyltransferase (EC 2.4.2.2, 2.4.2.4), encoded by bka:AH68_02930.
- 5-Methylcytosine + H2O + H+ <=> Thymine + NH3 in the cytosol. 5-Methylcytosine aminohydrolase (EC 3.5.4.1), encoded by sfa:Sfla_2548.
- Cytosine + Ribose 1-phosphate => Phosphate + Cytidine in the cytosol. Cytidine:orthophosphate alpha-D-ribosyltransferase (EC 2.4.2.2), encoded by bka:AH68_02930.
- Orotidylic acid + PPi + H+ <=> PRPP + Orotate in the cytosol. OPRT (EC 2.4.2.10), encoded by bpsp:AH67_07940 or bcho:BcFMB_06945.
- S-Dihydroorotate + Chinone <=> Orotate + Quinol in the cytosol. (S)-dihydroorotate:quinone oxidoreductase (EC 1.3.5.2), encoded by bbc:BLC1_1312.
- NAD + S-Dihydroorotate <=> NADH + H+ + Orotate in the cytosol. (S)-Dihydroorotate:Nad+ Oxidoreductase (EC 1.3.1.14, 1.3.3.2), encoded by bad:BAD_0764.
- H2O + 2 ATP + L-Glutamine + H2CO3 => 2 ADP + Phosphate + L-Glutamate + 2 H+ + Carbamoylphosphate in the cytosol. CARBPSYN-RXN (EC 6.3.5.5), encoded by haxi:HAALTHF_04080n or bcho:BcFMB_05525 or bpsp:AH67_03465.
- L-Aspartate + Carbamoylphosphate => Phosphate + H+ + N-Carbamoyl-L-aspartate in the cytosol. ASPCARBTRANS-RXN (EC 2.1.3.2), encoded by bbp:BBPR_0938 or bbre:B12L_0892.
- N-Carbamoyl-L-aspartate + H+ <=> H2O + S-Dihydroorotate in the cytosol. Dihydroorotase (EC 3.5.2.3), encoded by bbp:BBPR_0939.
- UppppU + H2O => UTP + H+ + UMP in the cytosol. P1,P4-Bis(5'-Uridyl)-Tetraphosphate Uridylohydrolase (EC 3.6.1.17), encoded by pas:Pars_2202 or pyw:PYWP30_01139.
- CTP + H2O + H+ <=> NH3 + UTP in the cytosol. CTP aminohydrolase (EC 3.5.4.13), encoded by bla:BLA_1529.
- H2O + ATP + L-Glutamine + UTP => ADP + Phosphate + L-Glutamate + CTP + 2 H+ in the cytosol. CTP synthase (EC 6.3.4.2), encoded by bde:BDP_1030.
- ATP + NH3 + UTP => ADP + Phosphate + CTP + 2 H+ in the cytosol. Utp:Ammonia Ligase (Adp-Forming) (EC 6.3.4.2), encoded by bde:BDP_1030.
- H2O + CMP <=> Cytosine + alpha-D-Ribose 5-phosphate in the cytosol. Cytidine-5'-Monophosphate Phosphoribohydrolase (EC 3.2.2.10), encoded by prag:EKN56_03970.
- H2O + H+ + Cytosine => NH3 + Uracil in the cytosol. Cytosine aminohydrolase (EC 3.5.4.1), encoded by sfa:Sfla_2548.
- H2O + dCMP => Deoxycytidine + Phosphate in the cytosol. 5'-Nucleotidase (Dcmp) (EC 3.1.3.-, 3.1.3.5), encoded by bih:BIP78_1623.
- H2O + CMP => Cytidine + Phosphate in the cytosol. Cytidine-5'-Monophosphate Phosphohydrolase (EC 3.1.3.5, 3.1.3.91), encoded by bih:BIP78_1623.
- dCTP + H2O + H+ <=> NH3 + dUTP in the cytosol. Dctp Deaminase (EC 3.5.4.13), encoded by bla:BLA_1529.
- dUTP + H2O => PPi + 2 H+ + dUMP in the cytosol. Dutp Pyrophosphatase (EC 3.6.1.19, 3.6.1.23), encoded by badl:BADO_1055 or bpsp:AH67_03740 or bsca:BBSC_2157 or cst:CLOST_0588.
- 5-10-Methylenetetrahydrofolate + dUMP => dTMP + Dihydrofolate in the cytosol. 5,10-Methylenetetrahydrofolate:dUMP C-methyltransferase (EC 2.1.1.45), encoded by bni:BANAN_02385.
- H2O + dTMP => Thymidine + Phosphate in the cytosol. 5'-nucleotidase (dTMP) (EC 3.1.3.35, 3.1.3.5), encoded by bih:BIP78_1623.
- Thymidine + ATP <=> dTMP + ADP + H+ in the cytosol. ATP:thymidine 5'-phosphotransferase (EC 2.7.1.21), encoded by bhu:bhn_I0391.
- H2O + dUMP => Deoxyuridine + Phosphate in the cytosol. 5'-Nucleotidase (Dump) (EC 3.1.3.5), encoded by bih:BIP78_1623.
- ATP + Deoxyuridine <=> ADP + H+ + dUMP in the cytosol. ATP:deoxyuridine 5'-phosphotransferase (EC 2.7.1.21), encoded by bhu:bhn_I0391.
- 3-Ureidopropanoate + H2O + 2 H+ => CO2 + NH3 + beta-Alanine in the cytosol. Beta-ureidopropionase (EC 3.5.1.6), encoded by gpa:GPA_24570.
- 3-Ureidoisobutyrate + H2O + 2 H+ => L-3-Amino-isobutyrate + CO2 + NH3 in the cytosol. 3-Ureidoisobutyrate amidohydrolase (EC 3.5.1.6), encoded by gpa:GPA_24570.
- H+ + Orotidylic acid => CO2 + UMP in the cytosol. ODCase (EC 4.1.1.23), encoded by bbi:BBIF_0896 or bll:BLJ_1404.